acetaldehyde biosynthesis I in an organism or community that the file does not name
Subsystem of Mada106 (Talon-Jost/SynCom), a genome-scale metabolic model of an organism or community that the file does not name. It holds 17 reactions and 5 genes.

1. Ethanol:NAD+ oxidoreductase (rxn00543_c0), EC 1.1.1.1
   NAD + Ethanol <-> H+ + NADH + Acetaldehyde  (cytosol)
   Genes: gnl_DSMZ_unitig_0_quiver_consensus_2879521_2878382
   KEGG R00754; MetaNetX MNXR95725

2. Glycerol:NAD+ oxidoreductase (rxn00763_c0), EC 1.1.1.21, 1.1.1.139
   NAD + Glycerol <-> H+ + NADH + D-Glyceraldehyde  (cytosol)
   Genes: gnl_DSMZ_unitig_0_quiver_consensus_2879521_2878382 or gnl_DSMZ_unitig_0_quiver_consensus_3015558_3014731 or gnl_DSMZ_unitig_0_quiver_consensus_3145534_3146394
   KEGG R01036; MetaNetX MNXR95709

3. Retinol:NAD+ oxidoreductase (rxn01530_c0), EC 1.1.1.105
   NAD + Retinol <-> H+ + NADH + Retinal  (cytosol)
   Genes: gnl_DSMZ_unitig_0_quiver_consensus_251566_252099 or gnl_DSMZ_unitig_0_quiver_consensus_2879521_2878382
   KEGG R02124; MetaNetX MNXR103439

4. Propane-1,3-diol:NAD+ 1-oxidoreductase (rxn01710_c0), EC 1.1.1.202
   H+ + NADH + Propanal <-> NAD + Optal  (cytosol)
   Genes: gnl_DSMZ_unitig_0_quiver_consensus_2871294_2872535 or gnl_DSMZ_unitig_0_quiver_consensus_2879521_2878382
   KEGG R02377; MetaNetX MNXR95727

5. Phenylethylalcohol:NAD+ oxidoreductase (rxn01902_c0), EC 1.1.1.1
   NAD + 2-phenylethanol <-> H+ + NADH + alpha-Tolualdehyde  (cytosol)
   Genes: gnl_DSMZ_unitig_0_quiver_consensus_2879521_2878382
   KEGG R02611; MetaNetX MNXR95722

6. 4-Hydroxyphenylethanol:NAD+ oxidoreductase (rxn02996_c0), EC 1.1.1.1
   NAD + Tyrosol <-> H+ + NADH + 4-Hydroxyphenylacetaldehyde  (cytosol)
   Genes: gnl_DSMZ_unitig_0_quiver_consensus_2879521_2878382
   KEGG R04304; MetaNetX MNXR108795

7. rxn03282 (rxn03282_c0), EC 1.1.1.1
   NAD + 5beta-Cholestane-3alpha,7alpha,26-triol <-> H+ + NADH + 3alpha,7alpha-Dihydroxy-5beta-cholestan-26-al  (cytosol)
   Genes: gnl_DSMZ_unitig_0_quiver_consensus_2879521_2878382
   KEGG R04805; MetaNetX MNXR109129

8. 3,4-Dihydroxyphenylethyleneglycol:NAD+ oxidoreductase (rxn03333_c0), EC 1.1.1.1
   NAD + 3,4-Dihydroxyphenylethyleneglycol <-> H+ + NADH + 3,4-Dihydroxymandelaldehyde  (cytosol)
   Genes: gnl_DSMZ_unitig_0_quiver_consensus_2879521_2878382
   KEGG R04880; MetaNetX MNXR94833

9. 3-Methylbutanol:NAD(P) oxidoreductase (rxn03955_c0), EC 1.1.1.1
   NAD + Isoamyl alcohol <-> H+ + NADH + 3-Methylbutanal  (cytosol)
   Genes: gnl_DSMZ_unitig_0_quiver_consensus_2879521_2878382
   MetaNetX MNXR95720

10. 1-hydroxymethylnaphthalene:NAD+ oxidoreductase (rxn04726_c0), EC 1.1.1.1
   NAD + 1-Naphthalenemethanol <-> H+ + NADH + 1-Naphthaldehyde  (cytosol)
   Genes: gnl_DSMZ_unitig_0_quiver_consensus_2879521_2878382
   KEGG R06917; MetaNetX MNXR110642

11. (2-naphthyl)methanol:NAD+ oxidoreductase (rxn04736_c0), EC 1.1.1.1
   NAD + (2-Naphthyl)methanol <-> H+ + NADH + 2-Naphthaldehyde  (cytosol)
   Genes: gnl_DSMZ_unitig_0_quiver_consensus_2879521_2878382
   KEGG R06927; MetaNetX MNXR110652

12. Trichloroethanol:NAD+ oxidoreductase (rxn04908_c0), EC 1.1.1.1
   H+ + NADH + Chloral hydrate -> H2O + NAD + Trichloroethanol  (cytosol)
   Genes: gnl_DSMZ_unitig_0_quiver_consensus_2879521_2878382
   KEGG R07105; MetaNetX MNXR110813

13. alcophosphamide:NAD+ oxidoreductase (rxn11809_c0), EC 1.1.1.1
   H+ + NADH + Aldophosphamide <-> NAD + Alcophosphamide  (cytosol)
   Genes: gnl_DSMZ_unitig_0_quiver_consensus_2879521_2878382
   KEGG R08281; MetaNetX MNXR111836

14. 2-phenyl-1,3-propanediol monocarbamate:NAD+ oxidoreductase (rxn11834_c0), EC 1.1.1.1
   NAD + 2-Phenyl-1,3-propanediol monocarbamate <-> H+ + NADH + 3-Carbamoyl-2-phenylpropionaldehyde  (cytosol)
   Genes: gnl_DSMZ_unitig_0_quiver_consensus_2879521_2878382
   KEGG R08306; MetaNetX MNXR111858

15. 4-hydroxy-5-phenyltetrahydro-1,3-oxazin-2-one:NAD+ oxidoreductase (rxn11838_c0), EC 1.1.1.1
   NAD + 4-Hydroxy-5-phenyltetrahydro-1,3-oxazin-2-one <-> H+ + NADH + 5-Phenyl-1,3-oxazinane-2,4-dione  (cytosol)
   Genes: gnl_DSMZ_unitig_0_quiver_consensus_2879521_2878382
   KEGG R08310; MetaNetX MNXR111862

16. trans-3-Chloro-2-propene-1-ol:NAD+ oxidoreductase (rxn14054_c0), EC 1.1.1.1
   NAD + trans-3-Chloro-2-propene-1-ol <-> H+ + NADH + 3-Chloroallyl aldehyde  (cytosol)
   Genes: gnl_DSMZ_unitig_0_quiver_consensus_2879521_2878382
   KEGG R05233; MetaNetX MNXR109409

17. cis-3-Chloro-2-propene-1-ol:NAD+ oxidoreductase (rxn14089_c0), EC 1.1.1.1
   NAD + cis-3-Chloro-2-propene-1-ol <-> H+ + NADH + cis-3-Chloroallyl aldehyde  (cytosol)
   Genes: gnl_DSMZ_unitig_0_quiver_consensus_2879521_2878382
   KEGG R05234; MetaNetX MNXR109410